AGORA2 Pseudomonas aeruginosa PA14: Atrazine degradation
Organism: Pseudomonas aeruginosa PA14
4 reactions and 6 genes.
Reactions are grouped by the subsystem they have in other AGORA2 strains.

reaction | equation | compartment | EC | gene rule | PMID
BUAMDH: biuret amidohydrolase | Biuret + H2O <=> Allophanate + Ammonium | cytoplasm | - | WP_003097293.1 or CIA_RS31650 or CIA_RS11835 or WP_003086490.1 | -
BURTADH: Biuret amidohydrolase | Biuret + H2O + H+ <=> CO2 + Ammonium + Urea | cytoplasm | - | CIA_RS31650 or WP_003097293.1 or CIA_RS11835 or WP_003086490.1 | -
EAHTZNEAH: 4-(Ethylamino)-2-hydroxy-6-(isopropylamino)-1,3,5-triazine ethylaminohydrolase | H2O + H+ + Hydroxyatrazine <=> Ethylamine + N-Isopropylammelide | cytoplasm | - | WP_003452544.1 or CIA_RS22130 | -
ETHAHISATEAH: 4-(Ethylamino)-2-hydroxy-6-(isopropylamino)-1,3,5-triazine ethylaminohydrolase | 2-Chloro-4-hydroxy-6-amino-1,3,5-triazine + H2O <=> Hydrochloric Acid + Ammelide | cytoplasm | - | CIA_RS22130 or WP_003452544.1 | -

Genes: WP_003097293.1, CIA_RS31650, CIA_RS11835, WP_003086490.1, WP_003452544.1, CIA_RS22130